Serratia_liquefaciens_S45_bc45__testmultiplegenomes_RAST_fbamodel_SEED_model (TheMEMOLab/SalmonMicrobialGenomeAtlas_SMGA): Alanine, aspartate and glutamate metabolism
Organism: Serratia liquefaciens
20 reactions and 44 genes.
The model file names no subsystems; reactions are grouped by the subsystem or pathway that their identifiers have in BiGG, VMH, KEGG or MetaCyc, so a group may be only a fragment of its pathway.

reaction | equation | compartment | EC | gene rule | PMID
rxn00272_c0: L-Alanine:glyoxylate aminotransferase | L-Alanine + Glyoxalate ⇌ Pyruvate + Glycine | cytosol_0 | 2.6.1.44 | Serratia_liquefaciens_S45_bc45__testmultiplegenomes.RAST.CDS.980 or Serratia_liquefaciens_S45_bc45__testmultiplegenomes.RAST.CDS.981 | -
rxn00191_c0: L-Alanine:2-oxoglutarate aminotransferase | 2-Oxoglutarate + L-Alanine ⇌ Pyruvate + L-Glutamate | cytosol_0 | 2.6.1.2 | Serratia_liquefaciens_S45_bc45__testmultiplegenomes.RAST.CDS.3456 or Serratia_liquefaciens_S45_bc45__testmultiplegenomes.RAST.CDS.3552 | -
rxn00555_c0: L glutamine D fructose 6 phosphate isomerase deaminating | L-Glutamine + D-fructose-6-phosphate ⇌ L-Glutamate + D-Glucosamine phosphate | cytosol_0 | 2.6.1.16 | Serratia_liquefaciens_S45_bc45__testmultiplegenomes.RAST.CDS.1924 | -
rxn00182_c0: L-Glutamate:NAD+ oxidoreductase (deaminating) | H2O + NAD + L-Glutamate ⇌ NADH + NH3 + 2-Oxoglutarate + H+ | cytosol_0 | 1.4.1.2, 1.4.1.3, 1.4.1.4 | Serratia_liquefaciens_S45_bc45__testmultiplegenomes.RAST.CDS.4580 or Serratia_liquefaciens_S45_bc45__testmultiplegenomes.RAST.CDS.4581 | -
rxn01204_c0: 4-Aminobutanoate:2-oxoglutarate aminotransferase | 2-Oxoglutarate + GABA ⇌ L-Glutamate + 4-Oxobutanoate | cytosol_0 | 2.6.1.19 | Serratia_liquefaciens_S45_bc45__testmultiplegenomes.RAST.CDS.2558 | -
rxn00187_c0: L-Glutamate:ammonia ligase (ADP-forming) | ATP + NH3 + L-Glutamate → ADP + Phosphate + L-Glutamine + H+ | cytosol_0 | 6.3.1.2 | Serratia_liquefaciens_S45_bc45__testmultiplegenomes.RAST.CDS.1965 or Serratia_liquefaciens_S45_bc45__testmultiplegenomes.RAST.CDS.1345 | -
rxn00416_c0: L-aspartate:L-glutamine amido-ligase (AMP-forming) | H2O + ATP + L-Aspartate + L-Glutamine → PPi + AMP + L-Glutamate + 2 H+ + L-Asparagine | cytosol_0 | 6.3.5.4 | Serratia_liquefaciens_S45_bc45__testmultiplegenomes.RAST.CDS.622 | -
rxn00184_c0: L-Glutamate:NADP+ oxidoreductase (deaminating) | H2O + NADP + L-Glutamate ⇌ NADPH + NH3 + 2-Oxoglutarate + H+ | cytosol_0 | 1.4.1.3, 1.4.1.4 | (Serratia_liquefaciens_S45_bc45__testmultiplegenomes.RAST.CDS.2517 or Serratia_liquefaciens_S45_bc45__testmultiplegenomes.RAST.CDS.2518) or Serratia_liquefaciens_S45_bc45__testmultiplegenomes.RAST.CDS.2516 or (Serratia_liquefaciens_S45_bc45__testmultiplegenomes.RAST.CDS.4581 or Serratia_liquefaciens_S45_bc45__testmultiplegenomes.RAST.CDS.4580 or Serratia_liquefaciens_S45_bc45__testmultiplegenomes.RAST.CDS.2144) | -
rxn00260_c0: L-Aspartate:2-oxoglutarate aminotransferase | 2-Oxoglutarate + L-Aspartate ⇌ L-Glutamate + Oxaloacetate | cytosol_0 | 2.6.1.1 | Serratia_liquefaciens_S45_bc45__testmultiplegenomes.RAST.CDS.1679 or Serratia_liquefaciens_S45_bc45__testmultiplegenomes.RAST.CDS.2412 or (Serratia_liquefaciens_S45_bc45__testmultiplegenomes.RAST.CDS.5085 or Serratia_liquefaciens_S45_bc45__testmultiplegenomes.RAST.CDS.3925 or Serratia_liquefaciens_S45_bc45__testmultiplegenomes.RAST.CDS.3098 or Serratia_liquefaciens_S45_bc45__testmultiplegenomes.RAST.CDS.453 or Serratia_liquefaciens_S45_bc45__testmultiplegenomes.RAST.CDS.3504 or Serratia_liquefaciens_S45_bc45__testmultiplegenomes.RAST.CDS.3512 or Serratia_liquefaciens_S45_bc45__testmultiplegenomes.RAST.CDS.5496) | -
rxn00085_c0: L-Glutamate:NADP+ oxidoreductase (transaminating) | NADP + 2 L-Glutamate ⇌ NADPH + 2-Oxoglutarate + L-Glutamine + H+ | cytosol_0 | 1.4.1.13 | (Serratia_liquefaciens_S45_bc45__testmultiplegenomes.RAST.CDS.2517 or Serratia_liquefaciens_S45_bc45__testmultiplegenomes.RAST.CDS.2518) and Serratia_liquefaciens_S45_bc45__testmultiplegenomes.RAST.CDS.2516 | -
rxn00189_c0: L-Glutamine amidohydrolase | H2O + L-Glutamine → NH3 + L-Glutamate | cytosol_0 | 3.5.1.2, 3.5.1.38, 6.3.5.4 | (Serratia_liquefaciens_S45_bc45__testmultiplegenomes.RAST.CDS.2750 or Serratia_liquefaciens_S45_bc45__testmultiplegenomes.RAST.CDS.2751) or Serratia_liquefaciens_S45_bc45__testmultiplegenomes.RAST.CDS.1193 or Serratia_liquefaciens_S45_bc45__testmultiplegenomes.RAST.CDS.3165 or Serratia_liquefaciens_S45_bc45__testmultiplegenomes.RAST.CDS.1194 | -
rxn00504_c0: S 1 pyrroline 5 carboxylate NADP plus oxidoreductase | 2 H2O + NADP + 1-Pyrroline-5-carboxylate ⇌ NADPH + L-Glutamate + H+ | cytosol_0 | 1.5.1.12 | Serratia_liquefaciens_S45_bc45__testmultiplegenomes.RAST.CDS.4064 | -
rxn00342_c0: L-Asparagine amidohydrolase | H2O + L-Asparagine → NH3 + L-Aspartate | cytosol_0 | 3.5.1.1, 3.5.1.38 | Serratia_liquefaciens_S45_bc45__testmultiplegenomes.RAST.CDS.4293 or (Serratia_liquefaciens_S45_bc45__testmultiplegenomes.RAST.CDS.73 or Serratia_liquefaciens_S45_bc45__testmultiplegenomes.RAST.CDS.4568) | -
rxn00262_c0: L-Aspartic acid:oxygen oxidoreductase (deaminating) | H2O + O2 + L-Aspartate → NH3 + H2O2 + Oxaloacetate | cytosol_0 | 1.4.3.16, 1.4.3.2 | Serratia_liquefaciens_S45_bc45__testmultiplegenomes.RAST.CDS.3137 | -
rxn00340_c0: L-Aspartate:ammonia ligase (AMP-forming) | ATP + NH3 + L-Aspartate → PPi + AMP + 2 H+ + L-Asparagine | cytosol_0 | 6.3.1.1, 6.3.5.4 | Serratia_liquefaciens_S45_bc45__testmultiplegenomes.RAST.CDS.1940 | -
rxn01434_c0: L-Citrulline:L-aspartate ligase (AMP-forming) | ATP + L-Aspartate + Citrulline → PPi + AMP + 2 H+ + L-Argininosuccinate | cytosol_0 | 6.3.4.5 | Serratia_liquefaciens_S45_bc45__testmultiplegenomes.RAST.CDS.2076 | -
rxn00802_c0: 2 Nomega L argininosuccinate arginine lyase fumarate forming | L-Argininosuccinate ⇌ L-Arginine + Fumarate | cytosol_0 | 4.3.2.1 | Serratia_liquefaciens_S45_bc45__testmultiplegenomes.RAST.CDS.2077 | -
rxn00347_c0: L-Aspartate ammonia-lyase | L-Aspartate ⇌ NH3 + Fumarate | cytosol_0 | 3.5.1.38, 4.3.1.1 | Serratia_liquefaciens_S45_bc45__testmultiplegenomes.RAST.CDS.1584 | -
rxn00509_c0: Succinate-semialdehyde:NADP+ oxidoreductase | H2O + NADP + 4-Oxobutanoate → NADPH + Succinate + 2 H+ | cytosol_0 | 1.2.1.16, 1.2.1.79 | Serratia_liquefaciens_S45_bc45__testmultiplegenomes.RAST.CDS.2843 or Serratia_liquefaciens_S45_bc45__testmultiplegenomes.RAST.CDS.4586 or Serratia_liquefaciens_S45_bc45__testmultiplegenomes.RAST.CDS.3909 or Serratia_liquefaciens_S45_bc45__testmultiplegenomes.RAST.CDS.2559 or Serratia_liquefaciens_S45_bc45__testmultiplegenomes.RAST.CDS.4508 | -
rxn00113_c0: Carbon dioxide ammonia ligase ADP forming carbamate phosphorylating | H2O + 2 ATP + CO2 + NH3 → 2 ADP + Phosphate + 3 H+ + Carbamoylphosphate | cytosol_0 | 6.3.4.16, 6.3.4.16- | Serratia_liquefaciens_S45_bc45__testmultiplegenomes.RAST.CDS.1109 | -